One subsystem of Lactobacillus rhamnosus R0011 (Tjmoutinho/Lactobacillus), a genome-scale metabolic model of Lacticaseibacillus rhamnosus R0011: 4 reactions and 3 genes.
The model file names no subsystems; reactions are grouped by the subsystem or pathway that their identifiers have in BiGG, VMH, KEGG or MetaCyc, so a group may be only a fragment of its pathway.

reaction | equation | compartment | EC | gene rule | PMID
Palmitoyl-CoA:retinol O-acyltransferase | Palmitoyl-CoA + Retinol ⇌ CoA + Retinol palmitate | cytosol | 2.3.1.76 | 880592_._5_._peg_._124 | -
Acyl-CoA:retinol O-acyltransferase | Retinol + Acyl-CoA ⇌ CoA + H+ + Retinyl ester | cytosol | 2.3.1.76 | 880592_._5_._peg_._124 | -
Retinol:NAD+ oxidoreductase | NAD + Retinol ⇌ NADH + H+ + Retinal | cytosol | 1.1.1.1, 1.1.1.105 | 880592_._5_._peg_._1148 or 880592_._5_._peg_._2081 | -
Palmitoyl-CoA:retinol O-acyltransferase | Palmitoyl-CoA + 11-cis-Retinol ⇌ CoA + 11-cis-Retinyl palmitate | cytosol | 2.3.1.76 | 880592_._5_._peg_._124 | -

Genes: 880592_._5_._peg_._124, 880592_._5_._peg_._1148, 880592_._5_._peg_._2081

Subsystem: Retinol metabolism